A KEGG organism pathway
Organism: Vibrio sp. VB16 (Prokaryotes > Bacteria > other Gammaproteobacteria > Vibrio)
Derived from the reference map by orthology, which does not show that the pathway is active here.
Only part of this genome's gene assignments is listed here.

Reaction sequence 1 (genes listed for only part of it)
Step 1: L-Aspartate => 4-Phospho-L-aspartate. ATP + L-Aspartate <=> ADP + 4-Phospho-L-aspartate (R00480, EC 2.7.2.4). Catalysed by bifunctional aspartokinase / homoserine dehydrogenase 1: thrA (IUZ65_002390).
Step 2: 4-Phospho-L-aspartate => L-Aspartate 4-semialdehyde. Reaction R02291.
Step 3: L-Aspartate 4-semialdehyde => (2S,4S)-4-Hydroxy-2,3,4,5-tetrahydrodipicolinate. Reaction R10147.
Step 4: (2S,4S)-4-Hydroxy-2,3,4,5-tetrahydrodipicolinate => 2,3,4,5-Tetrahydrodipicolinate. 2,3,4,5-Tetrahydrodipicolinate + NAD+ + H2O <=> (2S,4S)-4-Hydroxy-2,3,4,5-tetrahydrodipicolinate + NADH + H+ (R04198, EC 1.17.1.8). Catalysed by 4-hydroxy-tetrahydrodipicolinate reductase: dapB (IUZ65_013980). Alternatively: 2,3,4,5-Tetrahydrodipicolinate + NADP+ + H2O <=> (2S,4S)-4-Hydroxy-2,3,4,5-tetrahydrodipicolinate + NADPH + H+ (R04199, EC 1.17.1.8). Catalysed by 4-hydroxy-tetrahydrodipicolinate reductase: dapB.
Step 5: 2,3,4,5-Tetrahydrodipicolinate => N-Succinyl-2-L-amino-6-oxoheptanedioate. Succinyl-CoA + 2,3,4,5-Tetrahydrodipicolinate + H2O <=> CoA + N-Succinyl-2-L-amino-6-oxoheptanedioate (R04365, EC 2.3.1.117). Catalysed by 2,3,4,5-tetrahydropyridine-2,6-dicarboxylate N-succinyltransferase: dapD (IUZ65_013100).
Step 6: N-Succinyl-2-L-amino-6-oxoheptanedioate <=> N-Succinyl-LL-2,6-diaminoheptanedioate. Reaction R04475.
Step 7: N-Succinyl-LL-2,6-diaminoheptanedioate => LL-2,6-Diaminoheptanedioate. N-Succinyl-LL-2,6-diaminoheptanedioate + H2O <=> Succinate + LL-2,6-Diaminoheptanedioate (R02734, EC 3.5.1.18). Catalysed by succinyl-diaminopimelate desuccinylase: dapE (IUZ65_004055).
Step 8: LL-2,6-Diaminoheptanedioate <=> meso-2,6-Diaminoheptanedioate (R02735, EC 5.1.1.7). Catalysed by diaminopimelate epimerase: dapF (IUZ65_016175).
Step 9: meso-2,6-Diaminoheptanedioate => L-Lysine. Reaction R00451.

Further reactions
- L-Homoserine <=> L-Aspartate 4-semialdehyde. L-Homoserine + NAD+ <=> L-Aspartate 4-semialdehyde + NADH + H+ (R01773, EC 1.1.1.3). Catalysed by bifunctional aspartokinase / homoserine dehydrogenase 1: thrA.
- L-Homoserine <=> L-Aspartate 4-semialdehyde. L-Homoserine + NADP+ <=> L-Aspartate 4-semialdehyde + NADPH + H+ (R01775, EC 1.1.1.3). Catalysed by bifunctional aspartokinase / homoserine dehydrogenase 1: thrA.

This pathway is Lysine biosynthesis - Vibrio sp. VB16.
KEGG pathway viv00300
Class: Metabolism > Amino acid metabolism
